Pathway: Pentose and glucuronate interconversions - Streptococcus pyogenes MGAS6180 (serotype M28)
KEGG pathway spb00040
Organism: Streptococcus pyogenes MGAS6180 (serotype M28) (Prokaryotes > Bacteria > Bacilli > Streptococcus)
The steps and any description are KEGG's general ones. This genome's genes are matched to them by orthology.
Class: Metabolism > Carbohydrate metabolism

[Reactions]
- UDP-glucose <=> UDP-glucuronate. UDP-glucose + H2O + 2 NAD+ <=> UDP-glucuronate + 2 NADH + 2 H+ (R00286, EC 1.1.1.22). Catalysed by UDPglucose 6-dehydrogenase: M28_Spy0437, hasB (M28_Spy1885).
- D-Glucose 1-phosphate => UDP-glucose. UTP + D-Glucose 1-phosphate <=> Diphosphate + UDP-glucose (R00289, EC 2.7.7.9). Catalysed by UTP--glucose-1-phosphate uridylyltransferase: hasC.2 (M28_Spy0187), hasC (M28_Spy1886).
- 3-Dehydro-L-gulonate 6-phosphate => L-Xylulose 5-phosphate. 3-Dehydro-L-gulonate 6-phosphate + H+ <=> L-Xylulose 5-phosphate + CO2 (R07125, EC 4.1.1.85). Catalysed by 3-dehydro-L-gulonate-6-phosphate decarboxylase: M28_Spy0149.
- D-Ribulose 5-phosphate <=> D-Xylulose 5-phosphate (R01529, EC 5.1.3.1). Catalysed by ribulose-phosphate 3-epimerase: rpe (M28_Spy0218).
- L-Ribulose 5-phosphate <=> L-Xylulose 5-phosphate (R03244, EC 5.1.3.22). Catalysed by L-ribulose-5-phosphate 3-epimerase: M28_Spy0150.
- L-Ribulose 5-phosphate <=> D-Xylulose 5-phosphate (R05850, EC 5.1.3.4). Catalysed by L-ribulose-5-phosphate 4-epimerase: araD (M28_Spy0151).
